Fluorobenzoate degradation - Salmonella bongori serovar 48:z41:--
KEGG pathway sbv00364
Organism: Salmonella bongori serovar 48:z41:-- (Prokaryotes > Bacteria > Enterobacteria > Salmonella)
The steps and any description are KEGG's general ones. This genome's genes are matched to them by orthology.
Class: Metabolism > Xenobiotics biodegradation and metabolism

[Reactions]
  5-Fluoromuconolactone => 2-Maleylacetate. 5-Fluoromuconolactone + H2O <=> 2-Maleylacetate + Hydrofluoric acid (R08120, EC 3.1.1.45). Catalysed by carboxymethylenebutenolidase: N643_17525.
  4-Fluoromuconolactone => 2-Maleylacetate. 4-Fluoromuconolactone + H2O <=> 2-Maleylacetate + Hydrofluoric acid (R08121, EC 3.1.1.45). Catalysed by carboxymethylenebutenolidase: N643_17525.
